SRR9205781.asm1 (Gibbons-Lab/2021_microbiome_course_data), a genome-scale metabolic model of an organism or community that the file does not name: subsystems with one or two reactions
The model file names no subsystems; reactions are grouped by the subsystem or pathway that their identifiers have in BiGG, VMH, KEGG or MetaCyc, so a group may be only a fragment of its pathway.

Alternate Carbon
1. 1,3-propanediol dehydrogenase
   H+ + L-Lactaldehyde + Nicotinamide adenine dinucleotide phosphate - reduced ⇌ 1,3-Propanediol + Nicotinamide adenine dinucleotide phosphate  (cytosol)
   Genes: k141_69_2

Pantothenate and CoA biosynthesis
1. 2-dehydropantoate formaldehyde-lyase (3-methyl-2-oxobutanoate-forming), EC 2.1.2.11, 4.1.2.12
   2-Dehydropantoate ⇌ 3-Methyl-2-oxobutanoate + Formaldehyde  (cytosol)
   Genes: k141_106_109
2. Pantoate---beta-alanine ligase, EC 6.3.2.1
   Beta-Alanine + ATP + (R)-Pantoate → AMP + H+ + (R)-Pantothenate + Diphosphate  (cytosol)
   Genes: k141_41_33

Ubiquinone and other terpenoid-quinone biosynthesis
1. 2 succinyl 6 hydroxy 2 4 cyclohexadiene 1 carboxylate synthase, EC 2.2.1.9, 2.5.1.64, 4.1.1.71, 4.1.3.-, 4.2.99.20
   2-Oxoglutarate + H+ + Isochorismate ⇌ 2-Succinyl-6-hydroxy-2,4-cyclohexadiene-1-carboxylate + CO2 + Pyruvate  (cytosol)
   Genes: k141_107_21
2. R05611
   All-trans-Heptaprenyl diphosphate + Isopentenyl diphosphate → All-trans-Octaprenyl diphosphate + Diphosphate  (cytosol)
   Genes: k141_24_6

Benzoate degradation
1. 3-oxoadipyl-CoA thiolase, EC 2.3.1.16, 2.3.1.174
   Coenzyme A + 3-Oxoadipyl-CoA → Acetyl-CoA + Succinyl-CoA  (cytosol)
2. 4 carboxymuconolactone decarboxylase, EC 4.1.1.44
   4-Carboxymuconolactone + H+ → 5-Oxo-4,5-dihydrofuran-2-acetate + CO2  (cytosol)
   Genes: k141_59_117

Alternate Carbon, Butanediol Metabolism
1. Acetoin dehydrogenase
   R Acetoin + Coenzyme A + Nicotinamide adenine dinucleotide → Acetaldehyde + Acetyl-CoA + H+ + Nicotinamide adenine dinucleotide - reduced  (cytosol)
   Genes: k141_23_30 and k141_80_72

aminophosphonate metabolism
1. 2 aminoethylphosphonate pyruvate transaminase, EC 2.6.1.37
   2-Aminoethylphosphonate + Pyruvate → Phosphonoacetaldehyde + L-Alanine + H+  (cytosol)
   Genes: k141_38_4
2. Phosphonoacetaldehyde hydrolase, EC 3.11.1.1
   Phosphonoacetaldehyde + H2O → Acetaldehyde + Phosphate  (cytosol)
   Genes: k141_133_9

Coenzymes and prosthetic groups
1. 4 amino 5 hydroxymethyl 2 methylpyrimidine synthetase
   5-amino-1-(5-phospho-D-ribosyl)imidazole + H2O → 4-Amino-5-hydroxymethyl-2-methylpyrimidine + Glycolaldehyde + 0.5 O2 + Phosphate  (cytosol)
   Genes: k141_106_160
2. Biotin synthase, EC 2.8.1.6
   Dethiobiotin + 2 Sulfur → Biotin + Hydrogen sulfide  (cytosol)
   Genes: k141_59_68

Amino acid metabolism: Cysteine and Methionine metabolism
1. O-aceytlhomoserine thiol lyase
   O Acetyl L homoserine + Hydrogen sulfide → Acetate + L-Homocysteine + H+  (cytosol)
   Genes: k141_22_22

Purine metabolism (De novo)
1. Phosphoribosylaminoimidazole carboxylase  ATP dependent
   5-amino-1-(5-phospho-D-ribosyl)imidazole + ATP + CO2 + H2O → 5-amino-1-(5-phospho-D-ribosyl)imidazole-4-carboxylate + ADP + 2 H+ + Phosphate  (cytosol)
   Genes: k141_126_3
2. Phosphoribosylamine---glycine ligase, EC 6.3.4.13
   ATP + Glycine + 5-Phospho-beta-D-ribosylamine ⇌ ADP + N1-(5-Phospho-D-ribosyl)glycinamide + H+ + Phosphate  (cytosol)
   Genes: k141_79_4

IMP Biosynthesis
1. Phosphoribosylaminoimidazole carboxylase, EC 4.1.1.21
   5-amino-1-(5-phospho-D-ribosyl)imidazole + CO2 ⇌ 5-amino-1-(5-phospho-D-ribosyl)imidazole-4-carboxylate + H+  (cytosol)
   Genes: k141_126_3 or (k141_106_103 and k141_126_3)

Glycerolipid metabolism
1. Alcohol dehydrogenase  glycerol  NADP, EC 1.1.1.2, 1.1.1.21, 1.1.1.372, 1.1.1.72
   D-Glyceraldehyde + H+ + Nicotinamide adenine dinucleotide phosphate - reduced ⇌ Glycerol + Nicotinamide adenine dinucleotide phosphate  (cytosol)
   Genes: k141_59_128 or k141_74_68

beta-Alanine metabolism
1. Nalpha-(beta-alanyl)-L-histidine hydrolase IR
   L-Carnosine + H2O → Beta-Alanine + L-Histidine  (cytosol)
   Genes: k141_59_195 or k141_72_45
2. B alanine pyruvate aminotransferase, EC 2.6.1.18
   Beta-Alanine + Pyruvate ⇌ L-Alanine + Malonate semialdehyde  (cytosol)
   Genes: k141_59_68

Alanine, aspartate and glutamate metabolism
1. Aspartate 4-decarboxylase, EC 4.1.1.12
   L-Aspartate + H+ → L-Alanine + CO2  (cytosol)
   Genes: k141_106_73

Cell Envelope Biosynthesis, Cellulose Metabolism
1. Beta glucosidase  periplasmic
   Cellobiose + H2O → 2 D-Glucose  (periplasm)
   Genes: k141_60_37

ROS Detoxification
1. Catalase, EC 1.11.1.21, 1.11.1.6
   2 Hydrogen peroxide → 2 H2O + O2  (cytosol)
   Genes: k141_94_11
2. Superoxide dismutase, EC 1.15.1.1
   2 H+ + 2 Superoxide anion → Hydrogen peroxide + O2  (cytosol)
   Genes: k141_106_155

Other function
1. Choline dehydrogenase  FAD dependent, EC 1.1.99.1
   Choline + Flavin adenine dinucleotide oxidized → Betaine aldehyde + Flavin adenine dinucleotide reduced  (cytosol)
   Genes: k141_74_68

Alternate Carbon and Nitrogen source, D Amino acids Metabolism
1. D Amino acid dehydrogenase  D met
   Flavin adenine dinucleotide oxidized + H2O + D-Methionine → 2-keto-4-methylthiobutyrate + Flavin adenine dinucleotide reduced + Ammonium  (cytosol)

Pyrimidine Biosynthesis
1. Dihydoorotic acid dehydrogenase, EC 1.3.1.14
   Nicotinamide adenine dinucleotide - reduced + Orotate + H+ → (S)-Dihydroorotate + Nicotinamide adenine dinucleotide  (cytosol)
   Genes: k141_48_124

Alternate Carbon, Ascorbate and Aldarate Metabolism
1. 2 5 diketo D gluconate reductase
   2,5-diketo-D-gluconate + H+ + Nicotinamide adenine dinucleotide phosphate - reduced → 2-Dehydro-D-gluconate + Nicotinamide adenine dinucleotide phosphate  (cytosol)
   Genes: k141_59_128

Pyrimidine catabolism
1. Dihydrouracil dehydrogenase (NADP), EC 1.3.1.2
   5,6-dihydrouracil + Nicotinamide adenine dinucleotide phosphate ⇌ H+ + Nicotinamide adenine dinucleotide phosphate - reduced + Uracil  (cytosol)
   Genes: k141_48_124 or (k141_41_35 and k141_48_124)

Methionine Salvage
1. Enolase-phosphatase E1, EC 3.1.3.77
   2,3-diketo-5-methylthio-1-phosphopentane + H2O → 1,2-Dihydroxy-5-(methylthio)pent-1-en-3-one + Phosphate  (cytosol)

Methane metabolism
1. Formate dehydrogenase, EC 1.2.1.2
   Formate + Nicotinamide adenine dinucleotide → CO2 + Nicotinamide adenine dinucleotide - reduced  (cytosol)
   Genes: k141_17_56 or k141_96_59

Phosphate and sulfur
1. FMN dependent monooxygenase  taurine
   Flavin mononucleotide reduced C17H21N4O9P + O2 + Taurine → Aminoacetaldehyde C2H5NO + FMN C17H19N4O9P + H2O + H+ + Sulfite  (cytosol)

Photosynthesis
1. Ferredoxin---NADP+ reductase, EC 1.18.1.2
   2 Reduced ferredoxin + H+ + Nicotinamide adenine dinucleotide phosphate ⇌ 2 Oxidized ferredoxin + Nicotinamide adenine dinucleotide phosphate - reduced  (cytosol)
   Genes: k141_69_21
2. Mehler reaction, EC 1.6.3.2
   H+ + Nicotinamide adenine dinucleotide phosphate - reduced + 0.5 O2 → H2O + Nicotinamide adenine dinucleotide phosphate  (cytosol)
   Genes: k141_132_12

Cholesterol metabolism
1. Farnesyltranstransferase, EC 2.5.1.29
   Farnesyl diphosphate + Isopentenyl diphosphate → Geranylgeranyl diphosphate + Diphosphate  (cytosol)
   Genes: k141_117_20 or k141_24_6 or k141_95_47

Lysine degradation
1. GCDH
   Glutaryl-CoA mitochondria ⇌ Crotonoyl-CoA + CO2 + H+  (cytosol)

Glucan Metabolism
1. Glucan hydrolysis by beta-1,4- and beta-1,3 glucosidase
   Beta-1,3/1,4-glucan (Barley, n=4, Glc beta1->3,4 Glc) + 3 H2O → 4 D-Glucose  (cytosol)
   Genes: k141_53_25 or k141_86_66 or k141_96_89
2. Glucan hydrolysis by beta-1,4- and beta-1,3 glucosidase
   Beta-1,3/1,4-glucan (Barley, n=6, Glc beta1->3,4 Glc) + 5 H2O → 6 D-Glucose  (cytosol)
   Genes: k141_53_25 or k141_86_66 or k141_96_89

Photorespiration/Glyoxylate Degredation
1. Gylcine dehydrogenase (deamidating)
   Glyoxylate + H+ + Nicotinamide adenine dinucleotide - reduced + Ammonium → Glycine + H2O + Nicotinamide adenine dinucleotide  (cytosol)
   Genes: k141_27_43

Calvin cycle/Pentose phosphate pathway
1. Glyoxalase I; Ni-dependent, EC 4.4.1.5
   (R)-S-Lactoylglutathione ⇌ Reduced glutathione + Methylglyoxal  (cytosol)
   Genes: k141_27_69

Glutathione metabolism
1. Glutathione peridoxase, EC 1.11.1.9
   2 Reduced glutathione + Hydrogen peroxide → Oxidized glutathione + 2 H2O  (cytosol)
   Genes: k141_32_14 or k141_86_53

Hydrogen production
1. Bidirectional [NiFe] Hydrogenase, EC 1.12.1.3, 1.12.1.5
   H+ + Nicotinamide adenine dinucleotide phosphate - reduced ⇌ Hydrogen + Nicotinamide adenine dinucleotide phosphate  (cytosol)
   Genes: k141_96_59 and k141_96_61

Nitrite metabolism
1. Hydroxylamine reductase, EC 1.7.1.10, 1.7.99.1
   2 H+ + Hydroxylamine + Nicotinamide adenine dinucleotide - reduced ⇌ H2O + Nicotinamide adenine dinucleotide + Ammonium  (cytosol)
   Genes: k141_106_120
2. NTRARz
   Nitrate + Reduced thioredoxin → H2O + Nitrite + Oxidized thioredoxin  (cytosol)
   Genes: k141_86_53

Teichoic acid biosynthesis
1. Trans-hexaprenyltranstransferase, EC 2.5.1.-
   All trans Hexaprenyl diphosphate + Isopentenyl diphosphate → All-trans-Heptaprenyl diphosphate + Diphosphate  (cytosol)
   Genes: k141_24_6

Tyrosine metabolism
1. 2-hydroxyhepta-2,4-diene-1,7-dioate isomerase
   2-Hydroxyhepta-2-4-dienedioate ⇌ 2-Oxohept-3-ene-1,7-dioate  (cytosol)
   Genes: k141_73_71
2. 2-oxo-hept-3-ene-1,7-dioate hydratase, EC 4.2.1.-
   2-Oxohept-3-ene-1,7-dioate + H2O → 2,4-Dihydroxyhept-2-enedioate  (cytosol)

Sulfite metabolism
1. 3-Mercaptopyruvate:Cyanide Sulfurtransferase
   Mercaptopyruvate + Sulfite → Pyruvate + Thiosulfate  (cytosol)

Aromatic Compounds Degradation, Toluene Pathway
1. 4-hydroxy-2-oxopentanoate aldolase(p-xylene), EC 4.1.2.n4, 4.1.3.39, 4.1.3.43
   4-Hydroxy-2-oxohexanoic acid → Propanal + Pyruvate  (cytosol)

Citrate cycle (TCA cycle)
1. Isocitrate dehydrogenase (NAD), EC 1.1.1.286, 1.1.1.41
   Isocitrate + Nicotinamide adenine dinucleotide ⇌ 2-Oxoglutarate + CO2 + Nicotinamide adenine dinucleotide - reduced  (cytosol)
   Genes: k141_95_35

Fatty acid elongation
1. B-ketoacyl synthetase (palmitate, n-C16:0), EC 2.3.1.41, 2.3.1.85
   Acetyl-CoA + 20 H+ + 7 Malonyl CoA + 14 Nicotinamide adenine dinucleotide phosphate - reduced → 7 CO2 + 8 Coenzyme A + 6 H2O + Hexadecanoate (n-C16:0) + 14 Nicotinamide adenine dinucleotide phosphate  (cytosol)
   Genes: (k141_130_60 and k141_73_118) or (k141_130_60 and k141_19_62 and k141_74_72) or (k141_130_60 and k141_19_62 and k141_51_72 and k141_73_118 and k141_74_72)

Channel-type facilitator
1. Potassium transport out via proton antiport
   H+ [extracellular space] + Potassium [cytosol] → H+ [cytosol] + Potassium [extracellular space]
   Genes: k141_72_62
2. Cation Diffusion Facilitator (Cdf) Tcdb:2.A.4.2.3
   Zinc [extracellular space] → Zinc [cytosol]
   Genes: k141_130_2 or k141_57_2 or k141_74_17

L-alpha-aminoadipic acid (L-AAA) biosynthesis
1. R00457
   2-Oxoglutarate + L-Lysine ⇌ L 2 Aminoadipate 6 semialdehyde + L-Glutamate  (cytosol)

Laminarine Metabolism
1. Laminaribiase
   H2O + Laminaribiose → 2 D-Glucose  (cytosol)
   Genes: k141_53_25 or k141_96_89

Membrane Metabolism
1. MCBTS3
   ATP + (R)-3-Hydroxybutanoate + 2 L-Lysine + 2 Nicotinamide adenine dinucleotide phosphate + 3.5 O2 + Octanoyl-CoA (n-C8:0CoA) + Salicylate + L-Serine → ADP + Carboxymycobactin T (R=8 carbon, final carbon is carboxyl group) + CO2 + Coenzyme A + 5 H2O + 2 H+ + 2 Nicotinamide adenine dinucleotide phosphate - reduced + Phosphate  (cytosol)
   Genes: k141_19_62

Cofactor and Prosthetic Group Biosynthesis, Terpenoid backbone biosynthesis
1. 2-C-methyl-D-erythritol 4-phosphate cytidylyltransferase
   2-C-methyl-D-erythritol 4-phosphate + CTP + H+ → 4-(cytidine 5'-diphospho)-2-C-methyl-D-erythritol + Diphosphate  (cytosol)
   Genes: k141_73_33

Cell Wall/Membrane/Envelope Metabolism
1. Myo-inositol 1-phosphatase
   H2O + 1D-myo-Inositol 1-phosphate → Myo-Inositol + Phosphate  (cytosol)
   Genes: k141_40_13
2. UDP-N-acetylglucosamine 1-carboxyvinyltransferase
   Phosphoenolpyruvate + UDP-N-acetyl-D-glucosamine → Phosphate + UDP-N-acetyl-3-O-(1-carboxyvinyl)-D-glucosamine  (cytosol)
   Genes: k141_95_226

Cofactor biosynthesis: Folate biosynthesis
1. 5, 10 methylenetetrahydrofolate reductase NADPH, EC 1.5.1.20
   2 H+ + 5,10-Methylenetetrahydrofolate + Nicotinamide adenine dinucleotide phosphate - reduced → 5-Methyltetrahydrofolate + Nicotinamide adenine dinucleotide phosphate  (cytosol)
   Genes: k141_110_4 or k141_96_4

Respiratory chain
1. NDH 1
   3 H+ [cytosol] + Menaquinone 6 [cytosol] + Nicotinamide adenine dinucleotide phosphate - reduced [cytosol] → 2 H+ [extracellular space] + Menaquinol 6 [cytosol] + Nicotinamide adenine dinucleotide phosphate [cytosol]
   Genes: k141_72_60 and k141_72_62 and k141_72_66 and k141_72_68 and k141_72_69 and k141_96_60

Other
1. Ammomnium proton dissociation
   H+ + Ammonia ⇌ Ammonium  (cytosol)
   Genes: none (spontaneous)

Biomass and maintenance functions
1. Nucleoside-triphosphatase (ATP), EC 3.6.1.15, 3.6.1.3, 3.6.1.5, 3.6.1.8, 3.6.3.1, 3.6.3.10, 3.6.3.11, 3.6.3.12, 3.6.3.14, 3.6.3.15, 3.6.3.16, 3.6.3.17, 3.6.3.18, 3.6.3.19, 3.6.3.2, 3.6.3.20, 3.6.3.21, 3.6.3.22, 3.6.3.23, 3.6.3.24, 3.6.3.25, 3.6.3.26, 3.6.3.27, 3.6.3.28, 3.6.3.29, 3.6.3.3, 3.6.3.30, 3.6.3.31, 3.6.3.32, 3.6.3.33, 3.6.3.34, 3.6.3.35, 3.6.3.36, 3.6.3.37, 3.6.3.38, 3.6.3.39, 3.6.3.4, 3.6.3.40, 3.6.3.41, 3.6.3.42, 3.6.3.43, 3.6.3.44, 3.6.3.46, 3.6.3.47, 3.6.3.48, 3.6.3.49, 3.6.3.5, 3.6.3.50, 3.6.3.51, 3.6.3.52, 3.6.3.53, 3.6.3.54, 3.6.3.6, 3.6.3.7, 3.6.3.8, 3.6.3.9, 3.6.4.1, 3.6.4.10, 3.6.4.11, 3.6.4.12, 3.6.4.13, 3.6.4.2, 3.6.4.3, 3.6.4.4, 3.6.4.5, 3.6.4.6, 3.6.4.7, 3.6.4.8, 3.6.4.9
   ATP + H2O → ADP + H+ + Phosphate  (cytosol)
   Genes: k141_108_56 or k141_22_108
2. ATP maintenance requirement, EC 3.6.1.15, 3.6.1.3, 3.6.1.5
   ATP + H2O → ADP + H+ + Phosphate  (cytosol)

Aromatic Acid Breakdown
1. OPET decarboxylase
   5-Carboxy-2-oxohept-3-enedioate + H+ → 2-Hydroxyhepta-2-4-dienedioate + CO2  (cytosol)
   Genes: k141_73_71

Gluconeogenesis
1. Pyruvate dehydrogenase (lipoamide), EC 1.2.4.1
   H+ + Lipoamide + Pyruvate → S-Acetyldihydrolipoamide + CO2  (cytosol)
   Genes: k141_23_29
2. Pyruvate dehydrogenase (dihydrolipoamide) reversible, EC 2.3.1.12, 2.3.1.168
   S-Acetyldihydrolipoamide + Coenzyme A ⇌ Acetyl-CoA + Dihydrolipoamide  (cytosol)
   Genes: k141_23_29

Phenylalanine metabolism
1. Phenethylamine oxidase, EC 1.4.3.21, 1.4.3.22, 1.4.3.4, 1.4.3.6
   H2O + O2 + Phenethylamine → Hydrogen peroxide + Ammonium + Phenylacetaldehyde  (cytosol)

Aromatic Compounds Degradation, Phenylacetyl CoA Catabolom
1. Phenethylamine pqq  oxidoreductase  deaminating
   H2O + Phenethylamine + Pyrroloquinoline-quinone → Ammonium + Phenylacetaldehyde + Reduced pyrroloquinoline-quinone  (periplasm)

Inorganic polyphosphates metabolism
1. Polyphosphate utilization  GDP dependent
   47 GDP + Polyphosphate 50 → 47 GTP + Inorganic triphosphate  (cytosol)
   Genes: k141_89_62
2. Polyphosphate kinase  PolyP synthesis
   47 ATP + Inorganic triphosphate ⇌ 47 ADP + Polyphosphate 50  (cytosol)
   Genes: k141_89_62

CoA Biosynthesis
1. 4'-Phosphopantothenate:L-cysteine ligase, EC 6.3.2.5
   D-4'-Phosphopantothenate + ATP + L-Cysteine → N-((R)-4-Phosphopantothenoyl)-L-cysteine + AMP + H+ + Diphosphate  (cytosol)
   Genes: k141_59_149

Translation
1. Pseudouridylate synthase
   Alpha-D-Ribose 5-phosphate + Uracil → H2O + Pseudouridine 5 phosphate  (cytosol)
   Genes: k141_117_6

Vitamin B6 metabolism
1. Pyridoxine oxidase, EC 1.1.3.12, 1.4.3.5
   O2 + Pyridoxine → Hydrogen peroxide + Pyridoxal  (cytosol)
   Genes: k141_27_66

Pyridoxine Metabolism
1. Pyridoxal oxidase, EC 1.4.3.5
   2 Hydrogen peroxide + Pyridoxamine → 2 H2O + Ammonium + 0.5 O2 + Pyridoxal  (cytosol)
   Genes: k141_27_66

Raffinose Metabolism
1. Raffinose hydrolyzing enzyme, EC 3.2.1.26
   H2O + Raffinose → D-Fructose + Melibiose  (cytosol)
   Genes: k141_109_5 or k141_122_3

Glycogen and sucrose metabolism
1. Sucrose phosphate synthase, EC 2.4.1.14
   D-Fructose 6-phosphate + UDPglucose → H+ + Sucrose 6-phosphate + UDP  (cytosol)
   Genes: k141_17_86

FUM transport
1. Succinate:fumarate antiporter
   Fumarate [extracellular space] + Succinate [cytosol] ⇌ Fumarate [cytosol] + Succinate [extracellular space]
   Genes: k141_58_7

Thiamin Biosynthesis
1. THZSN
   L-Cysteine + 1-deoxy-D-xylulose + L-Tyrosine → 4-Hydroxy-benzyl alcohol + 4-Methyl-5-(2-hydroxyethyl)-thiazole + CO2 + H2O + 2 H+ + Ammonium + Pyruvate  (cytosol)
   Genes: k141_106_162

Tryptophan metabolism
1. Tryptophan transaminase, EC 2.6.1.27
   2-Oxoglutarate + L-Tryptophan ⇌ L-Glutamate + Indolepyruvate  (cytosol)
   Genes: k141_106_73 or k141_130_42 or k141_55_11 or k141_59_33 or k141_73_21

Aminosugar metabolism
1. UDP-N-acetyl-D-glucosamine 2-epimerase (Hydrolysis), EC 3.2.1.183, 5.1.3.14, 5.1.3.7
   H2O + UDP-N-acetyl-D-glucosamine ⇌ N-Acetyl-D-mannosamine + H+ + UDP  (cytosol)
   Genes: k141_17_110 or k141_17_8 or k141_75_21 or k141_95_168 or k141_99_6
2. UDP-N-acetylglucosamine 4-epimerase, EC 5.1.3.2, 5.1.3.7
   UDP-N-acetyl-D-glucosamine ⇌ UDP-N-acetyl-D-galactosamine  (cytosol)
   Genes: k141_102_11 or k141_17_8